Reactions with no subsystem in an organism or community that the file does not name (part 51 of 226)
Subsystem of Universal-model-MNXref-all (YunliEricHsieh/IMIC), a genome-scale metabolic model of an organism or community that the file does not name. It holds 64337 reactions.

13641. MNXR157514_c
   Galactosyl-glucosyl-inner-core-oligosaccharide-lipid-A min + UDP <-> Glucosyl-inner-core-oligosaccharide-lipid-A min + UDP-alpha-D-glucose  (cytosol)

13642. MNXR157771_c
   Glucosyl-inner-core-oligosaccharide-lipid-A min + UDP <-> Inner-core-oligosaccharide-lipid-A-E-coli min + UDP-alpha-D-glucose  (cytosol)

13643. MNXR159707_c
   Inner-core-oligosaccharide-lipid-A-E-coli min + CMP <-> inner core oligosaccharide-lipid A + CMP-3-deoxy-D-manno-octulosonate  (cytosol)

13644. MNXR100606_c
   ADP-L-glycero-beta-D-manno-heptose + phospho-heptosyl-heptosyl-Kdo2-lipidA <-> H(+) + ADP + inner core oligosaccharide-lipid A  (cytosol)

13645. MNXR138512_c
   H(+) + ADP + phospho-heptosyl-phospho-heptosyl-heptosyl-Kdo2-lipidA <-> ATP + inner core oligosaccharide-lipid A  (cytosol)

13646. MNXR138513_c
   R1 inner core oligosaccharide lipid A E coli + ADP <-> ATP + inner core oligosaccharide-lipid A  (cytosol)

13647. MNXR158144_c
   Phospho heptosyl heptosyl kdo2 lipidA + ADP-L-glycero-beta-D-manno-heptose <-> ADP + inner core oligosaccharide-lipid A  (cytosol)

13648. MNXR145666_c
   alpha-Kdo-(2->6)-lipid IVA + CMP-3-deoxy-D-manno-octulosonate <-> H(+) + CMP + alpha-Kdo-(2->4)-alpha-Kdo-(2->6)-lipid IVA  (cytosol)

13649. MNXR116017_c
   alpha-Kdo-(2->4)-alpha-Kdo-(2->6)-lipid IVA + dodecanoyl-pantetheine-4-phosphoryl-serine residue <-> dodecanoyl-(Kdo)2-lipid IVA + a soluble [acyl-carrier protein]  (cytosol)

13650. MNXR116071_c
   O-(S-tetradecanoylpantetheine-4'-phosphoryl)-L-serine residue + dodecanoyl-(Kdo)2-lipid IVA <-> alpha-Kdo-(2->4)-alpha-Kdo-(2->6)-lipid A + a soluble [acyl-carrier protein]  (cytosol)

13651. MNXR102500_c
   2 H(+) + Phosphatidylethanolamine (dioctadec-11-enoyl, n-C18:1) + alpha-Kdo-(2->4)-alpha-Kdo-(2->6)-lipid A <-> 1,2-Diacyl-sn-glycerol (dioctadec-11-enoyl, n-C18:1) + Phosphoethanolamine KDO(2)-lipid (A)  (cytosol)

13652. MNXR135924_c
   phosphatidylethanolamine dioctadec-11-enoyl + alpha-Kdo-(2->4)-alpha-Kdo-(2->6)-lipid A <-> 1,2-Diacyl-sn-glycerol (dioctadec-11-enoyl, n-C18:1) + 7-O-[2-aminoethoxy(hydroxy)phosphoryl]-alpha-D-Kdo-(2->4)-alpha-D-Kdo-(2->6)-lipid A  (cytosol)

13653. MNXR156148_c
   Core oligosaccharide lipid A with 1' diphosphate + 1,2-Diacyl-sn-glycerol (dioctadec-11-enoyl, n-C18:1) <-> core oligosaccharide lipid A + 1,2-dioctadec-11-enoyl-sn-glycerol 3-phosphate  (cytosol)

13654. MNXR144618_c
   di-trans,octa-cis-undecaprenyl diphosphate + (enterobacterial common antigen)x4 core oligosaccharide lipid A <-> (enterobacterial common antigen)4-undecaprenyl diphosphate + core oligosaccharide lipid A  (cytosol)

13655. MNXR144620_c
   H(+) + di-trans,octa-cis-undecaprenyl diphosphate + (enterobacterial common antigen)4-undecaprenyl diphosphate <-> (enterobacterial common antigen)x3 undecaprenyl-diphosphate + Undecaprenyl-diphospho N-acetylglucosamine-N-acetylmannosaminuronate-N-acetamido-4,6-dideoxy-D-galactose  (cytosol)

13656. MNXR144619_c
   H(+) + di-trans,octa-cis-undecaprenyl diphosphate + (enterobacterial common antigen)x3 undecaprenyl-diphosphate <-> (enterobacterial common antigen)x2 undecaprenyl-diphosphate + Undecaprenyl-diphospho N-acetylglucosamine-N-acetylmannosaminuronate-N-acetamido-4,6-dideoxy-D-galactose  (cytosol)

13657. MNXR135790_c
   H(+) + di-trans,octa-cis-undecaprenyl diphosphate + (enterobacterial common antigen)x2 undecaprenyl-diphosphate <-> 2 Undecaprenyl-diphospho N-acetylglucosamine-N-acetylmannosaminuronate-N-acetamido-4,6-dideoxy-D-galactose  (cytosol)

13658. MNXR136165_c
   di-trans,octa-cis-undecaprenyl diphosphate + Enterobacterial common antigen polysaccharide (Ecoli) <-> Undecaprenyl-diphospho N-acetylglucosamine-N-acetylmannosaminuronate-N-acetamido-4,6-dideoxy-D-galactose  (cytosol)

13659. MNXR193618_c
   alpha-D-FucNAc4-(1->4)-beta-D-ManNAcA-(1->4)-D-GlcNAc-undecaprenyl diphosphate + (enterobacterial common antigen)3 undecaprenyl-diphosphate <-> H(+) + di-trans,octa-cis-undecaprenyl diphosphate + (enterobacterial common antigen)4-undecaprenyl diphosphate  (cytosol)

13660. MNXR110952_c
   3 H(+) + diphosphate + di-trans,octa-cis-undecaprenyl diphosphate <-> di-trans,poly-cis-Decaprenyl diphosphate + isopentenyl diphosphate  (cytosol)

13661. MNXR112252_c
   diphosphate + di-trans,poly-cis-Decaprenyl diphosphate <-> ditrans,polycis-nonaprenyl diphosphate + isopentenyl diphosphate  (cytosol)

13662. MNXR112251_c
   diphosphate + ditrans,polycis-nonaprenyl diphosphate <-> ditrans,polycis-octaprenyl diphosphate + isopentenyl diphosphate  (cytosol)

13663. MNXR112250_c
   diphosphate + ditrans,polycis-octaprenyl diphosphate <-> ditrans,polycis-heptaprenyl diphosphate + isopentenyl diphosphate  (cytosol)

13664. MNXR112249_c
   diphosphate + ditrans,polycis-heptaprenyl diphosphate <-> ditrans,polycis-hexaprenyl diphosphate + isopentenyl diphosphate  (cytosol)

13665. MNXR109713_c
   diphosphate + all-trans-octaprenyl diphosphate <-> all-trans-heptaprenyl diphosphate + isopentenyl diphosphate  (cytosol)

13666. MNXR113397_c
   diphosphate + (R)-tetraprenyl-beta-curcumene <-> all-trans-heptaprenyl diphosphate  (cytosol)

13667. MNXR122691_c
   diphosphate + CO2 + 2-demethylmenaquinol-7 <-> H(+) + 1,4-dihydroxy-2-naphthoate + all-trans-heptaprenyl diphosphate  (cytosol)

13668. MNXR122648_c
   diphosphate + alizarin <-> dimethylallyl diphosphate + 1,4-dihydroxy-2-naphthoate  (cytosol)

13669. MNXR119536_c
   (R)-benzodiazepinedione + dimethylallyl diphosphate <-> diphosphate + aszonalenin  (cytosol)

13670. MNXR119537_c
   acetyl-CoA + aszonalenin <-> acetylaszonalenin + CoA  (cytosol)

13671. MNXR119597_c
   ardeemin FQ + dimethylallyl diphosphate <-> diphosphate + ardeemin  (cytosol)

13672. MNXR119599_c
   acetyl-CoA + ardeemin <-> 5-N-acetylardeemin + CoA  (cytosol)

13673. MNXR119642_c
   cyclo-acetoacetyl-L-tryptophan + dimethylallyl diphosphate <-> diphosphate + beta-cyclopiazonate  (cytosol)

13674. MNXR115734_c
   a reduced unknown two electron carrier + alpha-cyclopiazonate <-> beta-cyclopiazonate + Acceptor  (cytosol)

13675. MNXR144589_c
   AH2 + alpha-cyclopiazonate <-> A + beta-cyclopiazonate  (cytosol)

13676. MNXR135400_c
   AH2 + quinolin-2-ol <-> A + quinoline-4-carboxylate + H2O  (cytosol)

13677. MNXR135415_c
   AH2 + benzoyl-CoA + H2O <-> 4-hydroxybenzoyl-CoA + A  (cytosol)

13678. MNXR116103_c
   benzoyl-CoA + an oxidized 2[4Fe-4s] ferredoxin + H2O <-> 4-hydroxybenzoyl-CoA + a reduced 2[4Fe-4s] ferredoxin  (cytosol)

13679. MNXR116800_c
   acetyl-CoA + 4-hydroxybenzoyl-CoA <-> 3-(4-hydroxyphenyl)-3-oxo-propanoyl-CoA + CoA  (cytosol)

13680. MNXR116799_c
   H(+) + NADH + 3-(4-hydroxyphenyl)-3-oxo-propanoyl-CoA <-> 3S-(4-hydroxyphenyl)-3-hydroxy-propanoyl-CoA + NAD(+)  (cytosol)

13681. MNXR116798_c
   (E)-4-coumaroyl-CoA + H2O <-> 3S-(4-hydroxyphenyl)-3-hydroxy-propanoyl-CoA  (cytosol)

13682. MNXR118064_c
   acetyl-CoA + 4-hydroxybenzaldehyde <-> 3S-(4-hydroxyphenyl)-3-hydroxy-propanoyl-CoA  (cytosol)

13683. MNXR109735_c
   2 H(+) + NADH + 1-hydroxy-2-naphthoate <-> 1-hydroxy-2-naphthaldehyde + NAD(+) + H2O  (cytosol)

13684. MNXR109748_c
   NADH + 3'-dehydro-ATP <-> 3 H(+) + ATP + NAD(+)  (cytosol)

13685. MNXR109758_c
   H(+) + NADH + sulcatone <-> sulcatol + NAD(+)  (cytosol)

13686. MNXR109761_c
   H(+) + NADH + (2S)-2-amino-3-oxo-4-(phosphooxy)butanoate <-> 4-(phosphooxy)-L-threonine + NAD(+)  (cytosol)

13687. MNXR109874_c
   NADH + 3-amino-2-oxopropyl phosphate + CO2 <-> 4-(phosphooxy)-L-threonine + NAD(+)  (cytosol)

13688. MNXR136819_c
   3-amino-2-oxopropyl phosphate <-> 4-(phosphooxy)-L-threonine + NAD(+)  (cytosol)

13689. MNXR158934_c
   NADH + 3-Amino-2-oxopropyl phosphate + CO2 <-> 4-(phosphooxy)-L-threonine + NAD(+)  (cytosol)

13690. MNXR158941_c
   NADH + 2-amino-3-phosphonopropanoic acid <-> 4-(phosphooxy)-L-threonine + NAD(+)  (cytosol)

13691. MNXR160476_c
   NADH + 2-Amino-3-oxo-4-phosphonooxybutyrate <-> 4-(phosphooxy)-L-threonine + NAD(+)  (cytosol)

13692. MNXR160707_c
   2-Oxo-3-hydroxy-4-phosphobutanoate + L-glutamate <-> 2-oxoglutarate + 4-(phosphooxy)-L-threonine  (cytosol)

13693. MNXR114706_c
   GDP-4-dehydro-alpha-D-rhamnose + L-glutamate <-> GDP-4-dehydro-3,6-dideoxy-alpha-D-mannose + 2-oxoglutarate + NH4(+)  (cytosol)

13694. MNXR113762_c
   H(+) + NADH + GDP-4-dehydro-3,6-dideoxy-alpha-D-mannose <-> GDP-beta-L-colitose + NAD(+)  (cytosol)

13695. MNXR113763_c
   H(+) + GDP-4-dehydro-3,6-dideoxy-alpha-D-mannose + NADPH <-> GDP-beta-L-colitose + NADP(+)  (cytosol)

13696. MNXR133570_c
   NADH + GDP-4-keto-3,6-dideoxy-D-mannose <-> GDP-beta-L-colitose + NAD(+)  (cytosol)

13697. MNXR133571_c
   GDP-4-keto-3,6-dideoxy-D-mannose + NADPH <-> GDP-beta-L-colitose + NADP(+)  (cytosol)

13698. MNXR191678_c
   H(+) + GDP + alpha-L-Col-(1->2)-beta-D-Gal-(1->3)-beta-D-GlcNAc-(1->3)-alpha-D-Gal-(1->3)-GalNAc-PP-Und <-> beta-D-Gal-(1->3)-beta-D-GlcNAc-(1->3)-alpha-D-Gal-(1->3)-GalNAc-PP-Und + GDP-beta-L-colitose  (cytosol)

13699. MNXR193674_c
   H(+) + UDP + beta-D-Gal-(1->3)-beta-D-GlcNAc-(1->3)-alpha-D-Gal-(1->3)-GalNAc-PP-Und <-> UDP-alpha-D-galactose + beta-D-GlcNAc-(1->3)-alpha-D-Gal-(1->3)-GalNAc-PP-Und  (cytosol)

13700. MNXR153076_c
   UDP + beta-D-Galactosyl-1,4-N-acetyl-beta-D-glucosaminyl-1,3-beta-D- galactosyl-1,4-beta-D-glucosylceramide <-> UDP-alpha-D-galactose + N-Acetyl-D-glucosaminyl-1,3-beta-D-galactosyl-1,4-D- glucosylceramide  (cytosol)

13701. MNXR153077_c
   UDP + NLc8Cer <-> UDP-alpha-D-galactose + nLc7Cer  (cytosol)

13702. MNXR155764_c
   Digalactosyl-diacylglycerol(20:5(5Z,8Z,11Z,14Z,17Z)/16:1(9Z)) + UDP <-> 1,2-Diacyl-3-O-galactosyl-sn-glycerol(20:5(5Z,8Z,11Z,14Z,17Z)/16:1(9Z)) + UDP-alpha-D-galactose  (cytosol)

13703. MNXR155750_c
   Digalactosyl-diacylglycerol(20:5(5Z,8Z,11Z,14Z,17Z)/16:1(9Z)) + H2O <-> 1,2-Diacyl-3-O-galactosyl-sn-glycerol(20:5(5Z,8Z,11Z,14Z,17Z)/16:1(9Z)) + alpha-D-galactose  (cytosol)

13704. MNXR157587_c
   1,2-Diacyl-sn-glycerol(20:5(5Z,8Z,11Z,14Z,17Z)/16:1(9Z)) + Digalactosyl-diacylglycerol(20:5(5Z,8Z,11Z,14Z,17Z)/16:2(9Z,12Z)) <-> 1,2-Diacyl-3-O-galactosyl-sn-glycerol(20:5(5Z,8Z,11Z,14Z,17Z)/16:1(9Z)) + 1,2-Diacyl-3-O-galactosyl-sn-glycerol(20:5(5Z,8Z,11Z,14Z,17Z)/16:2(9Z,12Z))  (cytosol)

13705. MNXR157590_c
   1,2-Diacyl-sn-glycerol(18:1(9Z)/16:2(9Z,12Z)) + Digalactosyl-diacylglycerol(20:5(5Z,8Z,11Z,14Z,17Z)/16:1(9Z)) <-> 1,2-Diacyl-3-O-galactosyl-sn-glycerol(18:1(9Z)/16:2(9Z,12Z)) + 1,2-Diacyl-3-O-galactosyl-sn-glycerol(20:5(5Z,8Z,11Z,14Z,17Z)/16:1(9Z))  (cytosol)

13706. MNXR155769_c
   Digalactosyl-diacylglycerol(18:1(9Z)/16:2(9Z,12Z)) + UDP <-> 1,2-Diacyl-3-O-galactosyl-sn-glycerol(18:1(9Z)/16:2(9Z,12Z)) + UDP-alpha-D-galactose  (cytosol)

13707. MNXR157573_c
   1,2-Diacyl-sn-glycerol(18:1(9Z)/16:2(9Z,12Z)) + Digalactosyl-diacylglycerol(20:5(5Z,8Z,11Z,14Z,17Z)/16:2(9Z,12Z)) <-> 1,2-Diacyl-3-O-galactosyl-sn-glycerol(18:1(9Z)/16:2(9Z,12Z)) + 1,2-Diacyl-3-O-galactosyl-sn-glycerol(20:5(5Z,8Z,11Z,14Z,17Z)/16:2(9Z,12Z))  (cytosol)

13708. MNXR157609_c
   1,2-Diacyl-sn-glycerol(18:1(9Z)/16:2(9Z,12Z)) + Digalactosyl-diacylglycerol(20:5(5Z,8Z,11Z,14Z,17Z)/16:3(6Z,9Z,12Z)) <-> 1,2-Diacyl-3-O-galactosyl-sn-glycerol(18:1(9Z)/16:2(9Z,12Z)) + 1,2-Diacyl-3-O-galactosyl-sn-glycerol(20:5(5Z,8Z,11Z,14Z,17Z)/16:3(6Z,9Z,12Z))  (cytosol)

13709. MNXR157626_c
   1,2-Diacyl-sn-glycerol(18:1(9Z)/16:2(9Z,12Z)) + Digalactosyl-diacylglycerol(20:5(5Z,8Z,11Z,14Z,17Z)/16:0) <-> 1,2-Diacyl-3-O-galactosyl-sn-glycerol(18:1(9Z)/16:2(9Z,12Z)) + 1,2-Diacyl-3-O-galactosyl-sn-glycerol(20:5(5Z,8Z,11Z,14Z,17Z)/16:0)  (cytosol)

13710. MNXR157643_c
   1,2-Diacyl-sn-glycerol(18:1(9Z)/16:2(9Z,12Z)) + Digalactosyl-diacylglycerol(n-C16 1) <-> 1,2-Diacyl-3-O-galactosyl-sn-glycerol(18:1(9Z)/16:2(9Z,12Z)) + 1,2-Diacyl-3-beta-D-galactosyl-sn-glycerol (n-C16 1)  (cytosol)

13711. MNXR157681_c
   1,2-Diacyl-sn-glycerol(16:1(9Z)/16:2(9Z,12Z)) + Digalactosyl-diacylglycerol(18:1(9Z)/16:2(9Z,12Z)) <-> 1,2-Diacyl-3-O-galactosyl-sn-glycerol(16:1(9Z)/16:2(9Z,12Z)) + 1,2-Diacyl-3-O-galactosyl-sn-glycerol(18:1(9Z)/16:2(9Z,12Z))  (cytosol)

13712. MNXR157698_c
   1,2-Diacyl-sn-glycerol(16:1(9Z)/16:2(9Z,12Z)) + Digalactosyldiacylglycerol (1-(9Z)-octadecenoyl,2-(9Z)-hexadecenoyl, 18:1(9Z)/16:1(9Z)) <-> 1,2-Diacyl-3-O-galactosyl-sn-glycerol(16:1(9Z)/16:2(9Z,12Z)) + Monogalactosyldiacylglycerol (1-(9Z)-octadecenoyl,2-(9Z)-hexadecenoyl, 18:1(9Z)/16:1(9Z))  (cytosol)

13713. MNXR157717_c
   1,2-Diacyl-sn-glycerol(16:1(9Z)/16:2(9Z,12Z)) + Digalactosyl-diacylglycerol(18:1(9Z)/16:3(6Z,9Z,12Z)) <-> 1,2-Diacyl-3-O-galactosyl-sn-glycerol(16:1(9Z)/16:2(9Z,12Z)) + 1,2-Diacyl-3-O-galactosyl-sn-glycerol(18:1(9Z)/16:3(6Z,9Z,12Z))  (cytosol)

13714. MNXR159611_c
   1,2-Diacyl-3-O-galactosyl-sn-glycerol(16:1(9Z)/16:2(9Z,12Z)) + 2 an oxidized ferredoxin [iron-sulfur] cluster + 2 H2O <-> 1,2-Diacyl-3-beta-D-galactosyl-sn-glycerol (n-C16 1) + 2 a reduced ferredoxin [iron-sulfur] cluster + O2  (cytosol)

13715. MNXR157583_c
   Digalactosyl-diacylglycerol(20:5(5Z,8Z,11Z,14Z,17Z)/16:2(9Z,12Z)) + 1,2-Diacyl-sn-glycerol (dihexadec-9-enoyl, n-C16:1) <-> 1,2-Diacyl-3-O-galactosyl-sn-glycerol(20:5(5Z,8Z,11Z,14Z,17Z)/16:2(9Z,12Z)) + 1,2-Diacyl-3-beta-D-galactosyl-sn-glycerol (n-C16 1)  (cytosol)

13716. MNXR157574_c
   1,2-Diacyl-sn-glycerol(20:5(5Z,8Z,11Z,14Z,17Z)/16:2(9Z,12Z)) + Digalactosyl-diacylglycerol(20:5(5Z,8Z,11Z,14Z,17Z)/16:2(9Z,12Z)) <-> 2 1,2-Diacyl-3-O-galactosyl-sn-glycerol(20:5(5Z,8Z,11Z,14Z,17Z)/16:2(9Z,12Z))  (cytosol)

13717. MNXR157576_c
   1,2-Diacyl-sn-glycerol(16:1(9Z)/16:3(6Z,9Z,12Z)) + Digalactosyl-diacylglycerol(20:5(5Z,8Z,11Z,14Z,17Z)/16:2(9Z,12Z)) <-> 1,2-Diacyl-3-O-galactosyl-sn-glycerol(16:1(9Z)/16:3(6Z,9Z,12Z)) + 1,2-Diacyl-3-O-galactosyl-sn-glycerol(20:5(5Z,8Z,11Z,14Z,17Z)/16:2(9Z,12Z))  (cytosol)

13718. MNXR157593_c
   1,2-Diacyl-sn-glycerol(16:1(9Z)/16:3(6Z,9Z,12Z)) + Digalactosyl-diacylglycerol(20:5(5Z,8Z,11Z,14Z,17Z)/16:1(9Z)) <-> 1,2-Diacyl-3-O-galactosyl-sn-glycerol(16:1(9Z)/16:3(6Z,9Z,12Z)) + 1,2-Diacyl-3-O-galactosyl-sn-glycerol(20:5(5Z,8Z,11Z,14Z,17Z)/16:1(9Z))  (cytosol)

13719. MNXR157612_c
   1,2-Diacyl-sn-glycerol(16:1(9Z)/16:3(6Z,9Z,12Z)) + Digalactosyl-diacylglycerol(20:5(5Z,8Z,11Z,14Z,17Z)/16:3(6Z,9Z,12Z)) <-> 1,2-Diacyl-3-O-galactosyl-sn-glycerol(16:1(9Z)/16:3(6Z,9Z,12Z)) + 1,2-Diacyl-3-O-galactosyl-sn-glycerol(20:5(5Z,8Z,11Z,14Z,17Z)/16:3(6Z,9Z,12Z))  (cytosol)

13720. MNXR157629_c
   1,2-Diacyl-sn-glycerol(16:1(9Z)/16:3(6Z,9Z,12Z)) + Digalactosyl-diacylglycerol(20:5(5Z,8Z,11Z,14Z,17Z)/16:0) <-> 1,2-Diacyl-3-O-galactosyl-sn-glycerol(16:1(9Z)/16:3(6Z,9Z,12Z)) + 1,2-Diacyl-3-O-galactosyl-sn-glycerol(20:5(5Z,8Z,11Z,14Z,17Z)/16:0)  (cytosol)

13721. MNXR157646_c
   1,2-Diacyl-sn-glycerol(16:1(9Z)/16:3(6Z,9Z,12Z)) + Digalactosyl-diacylglycerol(n-C16 1) <-> 1,2-Diacyl-3-O-galactosyl-sn-glycerol(16:1(9Z)/16:3(6Z,9Z,12Z)) + 1,2-Diacyl-3-beta-D-galactosyl-sn-glycerol (n-C16 1)  (cytosol)

13722. MNXR157663_c
   1,2-Diacyl-sn-glycerol(16:1(9Z)/16:3(6Z,9Z,12Z)) + Digalactosyl-diacylglycerol(16:1(9Z)/16:0) <-> 1,2-Diacyl-3-O-galactosyl-sn-glycerol(16:1(9Z)/16:0) + 1,2-Diacyl-3-O-galactosyl-sn-glycerol(16:1(9Z)/16:3(6Z,9Z,12Z))  (cytosol)

13723. MNXR157664_c
   1,2-Diacyl-sn-glycerol(18:1(9Z)/16:3(6Z,9Z,12Z)) + Digalactosyl-diacylglycerol(16:1(9Z)/16:0) <-> 1,2-Diacyl-3-O-galactosyl-sn-glycerol(16:1(9Z)/16:0) + 1,2-Diacyl-3-O-galactosyl-sn-glycerol(18:1(9Z)/16:3(6Z,9Z,12Z))  (cytosol)

13724. MNXR157665_c
   1,2-Diacyl-sn-glycerol(20:5(5Z,8Z,11Z,14Z,17Z)/16:3(6Z,9Z,12Z)) + Digalactosyl-diacylglycerol(16:1(9Z)/16:0) <-> 1,2-Diacyl-3-O-galactosyl-sn-glycerol(16:1(9Z)/16:0) + 1,2-Diacyl-3-O-galactosyl-sn-glycerol(20:5(5Z,8Z,11Z,14Z,17Z)/16:3(6Z,9Z,12Z))  (cytosol)

13725. MNXR157666_c
   1,2-Diacyl-sn-glycerol(20:5(5Z,8Z,11Z,14Z,17Z)/16:4(6Z,9Z,12Z,15Z)) + Digalactosyl-diacylglycerol(16:1(9Z)/16:0) <-> 1,2-Diacyl-3-O-galactosyl-sn-glycerol(16:1(9Z)/16:0) + 1,2-Diacyl-3-O-galactosyl-sn-glycerol(20:5(5Z,8Z,11Z,14Z,17Z)/16:4(6Z,9Z,12Z,15Z))  (cytosol)

13726. MNXR157668_c
   1,2-Diacyl-sn-glycerol(14:0/16:1(9Z)) + Digalactosyl-diacylglycerol(16:1(9Z)/16:0) <-> 1,2-Diacyl-3-O-galactosyl-sn-glycerol(14:0/16:1(9Z)) + 1,2-Diacyl-3-O-galactosyl-sn-glycerol(16:1(9Z)/16:0)  (cytosol)

13727. MNXR157581_c
   1,2-Diacyl-sn-glycerol(14:0/16:1(9Z)) + Digalactosyl-diacylglycerol(20:5(5Z,8Z,11Z,14Z,17Z)/16:2(9Z,12Z)) <-> 1,2-Diacyl-3-O-galactosyl-sn-glycerol(14:0/16:1(9Z)) + 1,2-Diacyl-3-O-galactosyl-sn-glycerol(20:5(5Z,8Z,11Z,14Z,17Z)/16:2(9Z,12Z))  (cytosol)

13728. MNXR157600_c
   1,2-Diacyl-sn-glycerol(14:0/16:1(9Z)) + Digalactosyl-diacylglycerol(20:5(5Z,8Z,11Z,14Z,17Z)/16:1(9Z)) <-> 1,2-Diacyl-3-O-galactosyl-sn-glycerol(14:0/16:1(9Z)) + 1,2-Diacyl-3-O-galactosyl-sn-glycerol(20:5(5Z,8Z,11Z,14Z,17Z)/16:1(9Z))  (cytosol)

13729. MNXR157617_c
   1,2-Diacyl-sn-glycerol(14:0/16:1(9Z)) + Digalactosyl-diacylglycerol(20:5(5Z,8Z,11Z,14Z,17Z)/16:3(6Z,9Z,12Z)) <-> 1,2-Diacyl-3-O-galactosyl-sn-glycerol(14:0/16:1(9Z)) + 1,2-Diacyl-3-O-galactosyl-sn-glycerol(20:5(5Z,8Z,11Z,14Z,17Z)/16:3(6Z,9Z,12Z))  (cytosol)

13730. MNXR157634_c
   1,2-Diacyl-sn-glycerol(14:0/16:1(9Z)) + Digalactosyl-diacylglycerol(20:5(5Z,8Z,11Z,14Z,17Z)/16:0) <-> 1,2-Diacyl-3-O-galactosyl-sn-glycerol(14:0/16:1(9Z)) + 1,2-Diacyl-3-O-galactosyl-sn-glycerol(20:5(5Z,8Z,11Z,14Z,17Z)/16:0)  (cytosol)

13731. MNXR157651_c
   1,2-Diacyl-sn-glycerol(14:0/16:1(9Z)) + Digalactosyl-diacylglycerol(n-C16 1) <-> 1,2-Diacyl-3-O-galactosyl-sn-glycerol(14:0/16:1(9Z)) + 1,2-Diacyl-3-beta-D-galactosyl-sn-glycerol (n-C16 1)  (cytosol)

13732. MNXR157690_c
   1,2-Diacyl-sn-glycerol(14:0/16:1(9Z)) + Digalactosyl-diacylglycerol(18:1(9Z)/16:2(9Z,12Z)) <-> 1,2-Diacyl-3-O-galactosyl-sn-glycerol(14:0/16:1(9Z)) + 1,2-Diacyl-3-O-galactosyl-sn-glycerol(18:1(9Z)/16:2(9Z,12Z))  (cytosol)

13733. MNXR157709_c
   1,2-Diacyl-sn-glycerol(14:0/16:1(9Z)) + Digalactosyldiacylglycerol (1-(9Z)-octadecenoyl,2-(9Z)-hexadecenoyl, 18:1(9Z)/16:1(9Z)) <-> 1,2-Diacyl-3-O-galactosyl-sn-glycerol(14:0/16:1(9Z)) + Monogalactosyldiacylglycerol (1-(9Z)-octadecenoyl,2-(9Z)-hexadecenoyl, 18:1(9Z)/16:1(9Z))  (cytosol)

13734. MNXR157726_c
   1,2-Diacyl-sn-glycerol(14:0/16:1(9Z)) + Digalactosyl-diacylglycerol(18:1(9Z)/16:3(6Z,9Z,12Z)) <-> 1,2-Diacyl-3-O-galactosyl-sn-glycerol(14:0/16:1(9Z)) + 1,2-Diacyl-3-O-galactosyl-sn-glycerol(18:1(9Z)/16:3(6Z,9Z,12Z))  (cytosol)

13735. MNXR159612_c
   1,2-Diacyl-3-O-galactosyl-sn-glycerol(14:0/16:1(9Z)) + 2 a reduced ferredoxin [iron-sulfur] cluster + O2 <-> 1,2-Diacyl-3-O-galactosyl-sn-glycerol(14:0/16:2(9Z,12Z)) + 2 an oxidized ferredoxin [iron-sulfur] cluster + 2 H2O  (cytosol)

13736. MNXR157588_c
   1,2-Diacyl-sn-glycerol(14:0/16:2(9Z,12Z)) + Digalactosyl-diacylglycerol(20:5(5Z,8Z,11Z,14Z,17Z)/16:2(9Z,12Z)) <-> 1,2-Diacyl-3-O-galactosyl-sn-glycerol(14:0/16:2(9Z,12Z)) + 1,2-Diacyl-3-O-galactosyl-sn-glycerol(20:5(5Z,8Z,11Z,14Z,17Z)/16:2(9Z,12Z))  (cytosol)

13737. MNXR157607_c
   1,2-Diacyl-sn-glycerol(14:0/16:2(9Z,12Z)) + Digalactosyl-diacylglycerol(20:5(5Z,8Z,11Z,14Z,17Z)/16:1(9Z)) <-> 1,2-Diacyl-3-O-galactosyl-sn-glycerol(14:0/16:2(9Z,12Z)) + 1,2-Diacyl-3-O-galactosyl-sn-glycerol(20:5(5Z,8Z,11Z,14Z,17Z)/16:1(9Z))  (cytosol)

13738. MNXR157624_c
   1,2-Diacyl-sn-glycerol(14:0/16:2(9Z,12Z)) + Digalactosyl-diacylglycerol(20:5(5Z,8Z,11Z,14Z,17Z)/16:3(6Z,9Z,12Z)) <-> 1,2-Diacyl-3-O-galactosyl-sn-glycerol(14:0/16:2(9Z,12Z)) + 1,2-Diacyl-3-O-galactosyl-sn-glycerol(20:5(5Z,8Z,11Z,14Z,17Z)/16:3(6Z,9Z,12Z))  (cytosol)

13739. MNXR157641_c
   1,2-Diacyl-sn-glycerol(14:0/16:2(9Z,12Z)) + Digalactosyl-diacylglycerol(20:5(5Z,8Z,11Z,14Z,17Z)/16:0) <-> 1,2-Diacyl-3-O-galactosyl-sn-glycerol(14:0/16:2(9Z,12Z)) + 1,2-Diacyl-3-O-galactosyl-sn-glycerol(20:5(5Z,8Z,11Z,14Z,17Z)/16:0)  (cytosol)

13740. MNXR157658_c
   1,2-Diacyl-sn-glycerol(14:0/16:2(9Z,12Z)) + Digalactosyl-diacylglycerol(n-C16 1) <-> 1,2-Diacyl-3-O-galactosyl-sn-glycerol(14:0/16:2(9Z,12Z)) + 1,2-Diacyl-3-beta-D-galactosyl-sn-glycerol (n-C16 1)  (cytosol)

13741. MNXR157675_c
   1,2-Diacyl-sn-glycerol(14:0/16:2(9Z,12Z)) + Digalactosyl-diacylglycerol(16:1(9Z)/16:0) <-> 1,2-Diacyl-3-O-galactosyl-sn-glycerol(14:0/16:2(9Z,12Z)) + 1,2-Diacyl-3-O-galactosyl-sn-glycerol(16:1(9Z)/16:0)  (cytosol)

13742. MNXR157697_c
   1,2-Diacyl-sn-glycerol(14:0/16:2(9Z,12Z)) + Digalactosyl-diacylglycerol(18:1(9Z)/16:2(9Z,12Z)) <-> 1,2-Diacyl-3-O-galactosyl-sn-glycerol(14:0/16:2(9Z,12Z)) + 1,2-Diacyl-3-O-galactosyl-sn-glycerol(18:1(9Z)/16:2(9Z,12Z))  (cytosol)

13743. MNXR157716_c
   1,2-Diacyl-sn-glycerol(14:0/16:2(9Z,12Z)) + Digalactosyldiacylglycerol (1-(9Z)-octadecenoyl,2-(9Z)-hexadecenoyl, 18:1(9Z)/16:1(9Z)) <-> 1,2-Diacyl-3-O-galactosyl-sn-glycerol(14:0/16:2(9Z,12Z)) + Monogalactosyldiacylglycerol (1-(9Z)-octadecenoyl,2-(9Z)-hexadecenoyl, 18:1(9Z)/16:1(9Z))  (cytosol)

13744. MNXR157733_c
   1,2-Diacyl-sn-glycerol(14:0/16:2(9Z,12Z)) + Digalactosyl-diacylglycerol(18:1(9Z)/16:3(6Z,9Z,12Z)) <-> 1,2-Diacyl-3-O-galactosyl-sn-glycerol(14:0/16:2(9Z,12Z)) + 1,2-Diacyl-3-O-galactosyl-sn-glycerol(18:1(9Z)/16:3(6Z,9Z,12Z))  (cytosol)

13745. MNXR159646_c
   (9Z,12Z)-hexadecadienoate + Galactosylglycerol + tetradecanoate <-> 1,2-Diacyl-3-O-galactosyl-sn-glycerol(14:0/16:2(9Z,12Z)) + 2 H2O  (cytosol)

13746. MNXR159666_c
   1,2-Diacyl-sn-glycerol(14:0/16:2(9Z,12Z)) + UDP-alpha-D-galactose <-> 1,2-Diacyl-3-O-galactosyl-sn-glycerol(14:0/16:2(9Z,12Z)) + UDP  (cytosol)

13747. MNXR155770_c
   Digalactosyl-diacylglycerol(18:1(9Z)/16:3(6Z,9Z,12Z)) + UDP <-> 1,2-Diacyl-3-O-galactosyl-sn-glycerol(18:1(9Z)/16:3(6Z,9Z,12Z)) + UDP-alpha-D-galactose  (cytosol)

13748. MNXR157577_c
   1,2-Diacyl-sn-glycerol(18:1(9Z)/16:3(6Z,9Z,12Z)) + Digalactosyl-diacylglycerol(20:5(5Z,8Z,11Z,14Z,17Z)/16:2(9Z,12Z)) <-> 1,2-Diacyl-3-O-galactosyl-sn-glycerol(18:1(9Z)/16:3(6Z,9Z,12Z)) + 1,2-Diacyl-3-O-galactosyl-sn-glycerol(20:5(5Z,8Z,11Z,14Z,17Z)/16:2(9Z,12Z))  (cytosol)

13749. MNXR157594_c
   1,2-Diacyl-sn-glycerol(18:1(9Z)/16:3(6Z,9Z,12Z)) + Digalactosyl-diacylglycerol(20:5(5Z,8Z,11Z,14Z,17Z)/16:1(9Z)) <-> 1,2-Diacyl-3-O-galactosyl-sn-glycerol(18:1(9Z)/16:3(6Z,9Z,12Z)) + 1,2-Diacyl-3-O-galactosyl-sn-glycerol(20:5(5Z,8Z,11Z,14Z,17Z)/16:1(9Z))  (cytosol)

13750. MNXR157613_c
   1,2-Diacyl-sn-glycerol(18:1(9Z)/16:3(6Z,9Z,12Z)) + Digalactosyl-diacylglycerol(20:5(5Z,8Z,11Z,14Z,17Z)/16:3(6Z,9Z,12Z)) <-> 1,2-Diacyl-3-O-galactosyl-sn-glycerol(18:1(9Z)/16:3(6Z,9Z,12Z)) + 1,2-Diacyl-3-O-galactosyl-sn-glycerol(20:5(5Z,8Z,11Z,14Z,17Z)/16:3(6Z,9Z,12Z))  (cytosol)

13751. MNXR157630_c
   1,2-Diacyl-sn-glycerol(18:1(9Z)/16:3(6Z,9Z,12Z)) + Digalactosyl-diacylglycerol(20:5(5Z,8Z,11Z,14Z,17Z)/16:0) <-> 1,2-Diacyl-3-O-galactosyl-sn-glycerol(18:1(9Z)/16:3(6Z,9Z,12Z)) + 1,2-Diacyl-3-O-galactosyl-sn-glycerol(20:5(5Z,8Z,11Z,14Z,17Z)/16:0)  (cytosol)

13752. MNXR157647_c
   1,2-Diacyl-sn-glycerol(18:1(9Z)/16:3(6Z,9Z,12Z)) + Digalactosyl-diacylglycerol(n-C16 1) <-> 1,2-Diacyl-3-O-galactosyl-sn-glycerol(18:1(9Z)/16:3(6Z,9Z,12Z)) + 1,2-Diacyl-3-beta-D-galactosyl-sn-glycerol (n-C16 1)  (cytosol)

13753. MNXR157686_c
   1,2-Diacyl-sn-glycerol(18:1(9Z)/16:3(6Z,9Z,12Z)) + Digalactosyl-diacylglycerol(18:1(9Z)/16:2(9Z,12Z)) <-> 1,2-Diacyl-3-O-galactosyl-sn-glycerol(18:1(9Z)/16:2(9Z,12Z)) + 1,2-Diacyl-3-O-galactosyl-sn-glycerol(18:1(9Z)/16:3(6Z,9Z,12Z))  (cytosol)

13754. MNXR157682_c
   1,2-Diacyl-sn-glycerol(18:1(9Z)/16:2(9Z,12Z)) + Digalactosyl-diacylglycerol(18:1(9Z)/16:2(9Z,12Z)) <-> 2 1,2-Diacyl-3-O-galactosyl-sn-glycerol(18:1(9Z)/16:2(9Z,12Z))  (cytosol)

13755. MNXR157683_c
   1,2-Diacyl-sn-glycerol(20:5(5Z,8Z,11Z,14Z,17Z)/16:2(9Z,12Z)) + Digalactosyl-diacylglycerol(18:1(9Z)/16:2(9Z,12Z)) <-> 1,2-Diacyl-3-O-galactosyl-sn-glycerol(18:1(9Z)/16:2(9Z,12Z)) + 1,2-Diacyl-3-O-galactosyl-sn-glycerol(20:5(5Z,8Z,11Z,14Z,17Z)/16:2(9Z,12Z))  (cytosol)

13756. MNXR157685_c
   1,2-Diacyl-sn-glycerol(16:1(9Z)/16:3(6Z,9Z,12Z)) + Digalactosyl-diacylglycerol(18:1(9Z)/16:2(9Z,12Z)) <-> 1,2-Diacyl-3-O-galactosyl-sn-glycerol(16:1(9Z)/16:3(6Z,9Z,12Z)) + 1,2-Diacyl-3-O-galactosyl-sn-glycerol(18:1(9Z)/16:2(9Z,12Z))  (cytosol)

13757. MNXR157702_c
   1,2-Diacyl-sn-glycerol(16:1(9Z)/16:3(6Z,9Z,12Z)) + Digalactosyldiacylglycerol (1-(9Z)-octadecenoyl,2-(9Z)-hexadecenoyl, 18:1(9Z)/16:1(9Z)) <-> 1,2-Diacyl-3-O-galactosyl-sn-glycerol(16:1(9Z)/16:3(6Z,9Z,12Z)) + Monogalactosyldiacylglycerol (1-(9Z)-octadecenoyl,2-(9Z)-hexadecenoyl, 18:1(9Z)/16:1(9Z))  (cytosol)

13758. MNXR157721_c
   1,2-Diacyl-sn-glycerol(16:1(9Z)/16:3(6Z,9Z,12Z)) + Digalactosyl-diacylglycerol(18:1(9Z)/16:3(6Z,9Z,12Z)) <-> 1,2-Diacyl-3-O-galactosyl-sn-glycerol(16:1(9Z)/16:3(6Z,9Z,12Z)) + 1,2-Diacyl-3-O-galactosyl-sn-glycerol(18:1(9Z)/16:3(6Z,9Z,12Z))  (cytosol)

13759. MNXR159610_c
   1,2-Diacyl-3-O-galactosyl-sn-glycerol(16:1(9Z)/16:3(6Z,9Z,12Z)) + 2 a reduced ferredoxin [iron-sulfur] cluster + O2 <-> 1,2-Diacyl-3-O-galactosyl-sn-glycerol(16:2(9Z,12Z)/16:3(6Z,9Z,12Z)) + 2 an oxidized ferredoxin [iron-sulfur] cluster + 2 H2O  (cytosol)

13760. MNXR159640_c
   (6Z,9Z,12Z)-hexadecatrienoate (C16:3) + (9Z,12Z)-hexadecadienoate + Galactosylglycerol <-> 1,2-Diacyl-3-O-galactosyl-sn-glycerol(16:2(9Z,12Z)/16:3(6Z,9Z,12Z)) + 2 H2O  (cytosol)

13761. MNXR119781_c
   a 1-(9Z-octadecenoyl)-2-acyl-sn-glycero-3-phosphate + 2 an oxidized ferredoxin [iron-sulfur] cluster + 2 H2O <-> a 1-stearoyl 2-acyl-sn-glycerol 3-phosphate + 2 a reduced ferredoxin [iron-sulfur] cluster + O2  (cytosol)

13762. MNXR119815_c
   a 1-stearoyl 2-acyl-sn-glycerol 3-phosphate + a soluble [acyl-carrier protein] <-> an acyl-[acyl-carrier protein] + 1-octadecanoyl-sn-glycero-3-phosphate  (cytosol)

13763. MNXR114877_c
   a 1,2-diacyl-sn-glycerol 3-phosphate + a soluble [acyl-carrier protein] <-> a 1-acyl-sn-glycero-3-phosphate + an acyl-[acyl-carrier protein]  (cytosol)

13764. MNXR119788_c
   hexadecanoyl-CoA + a 1-acyl-sn-glycero-3-phosphate <-> CoA + 1-acyl-2-hexadecanoyl-sn-glycero-3-phosphate  (cytosol)

13765. MNXR119791_c
   a 1-acyl-2-palmitoleoyl-sn-glycerol 3-phosphate + 2 an oxidized ferredoxin [iron-sulfur] cluster + 2 H2O <-> 2 a reduced ferredoxin [iron-sulfur] cluster + O2 + 1-acyl-2-hexadecanoyl-sn-glycero-3-phosphate  (cytosol)

13766. MNXR119785_c
   2 a reduced ferredoxin [iron-sulfur] cluster + DG(18:0/16:0/0:0) + O2 <-> 2 an oxidized ferredoxin [iron-sulfur] cluster + 1-(9Z-octadecenoyl)-2-hexadecanoyl-sn-glycerol + 2 H2O  (cytosol)

13767. MNXR119792_c
   2 a reduced ferredoxin [iron-sulfur] cluster + a (9Z)-octadecenoyl-containing glycerolipid + O2 <-> 2 an oxidized ferredoxin [iron-sulfur] cluster + Linoleoyl-[glycerolipid] + 2 H2O  (cytosol)

13768. MNXR119801_c
   a (7Z,10Z)-hexadecadienoyl-containing glycerolipid + 2 an oxidized ferredoxin [iron-sulfur] cluster + 2 H2O <-> a [glycerolipid]-(7Z)-hexadecenoate + 2 a reduced ferredoxin [iron-sulfur] cluster + O2  (cytosol)

13769. MNXR119802_c
   a [glycerolipid]-(7Z)-hexadecenoate + 2 an oxidized ferredoxin [iron-sulfur] cluster + 2 H2O <-> 2 a reduced ferredoxin [iron-sulfur] cluster + palmitoyl group + O2  (cytosol)

13770. MNXR119803_c
   a (7Z,10Z)-hexadecadienoyl-containing glycerolipid + 2 a reduced ferredoxin [iron-sulfur] cluster + O2 <-> a (7Z,10Z,13Z)-hexadecatrienoyl-containing glycerolipid + 2 an oxidized ferredoxin [iron-sulfur] cluster + 2 H2O  (cytosol)

13771. MNXR186592_c
   a (7Z,10Z)-hexadecadienoyl-containing glycerolipid + 2 Reduced-ferredoxins + O2 <-> a (7Z,10Z,13Z)-hexadecatrienoyl-containing glycerolipid + 2 Oxidized-ferredoxins + 2 H2O  (cytosol)

13772. MNXR175681_c
   S-sulfoglutathione + Reduced-ferredoxins <-> S-sulfanylglutathione + Oxidized-ferredoxins  (cytosol)

13773. MNXR123896_c
   6 H(+) + glutathione + sulfite + 4 Fe(2+) <-> S-sulfanylglutathione + 4 Fe(3+) + 3 H2O  (cytosol)

13774. MNXR163547_c
   hydrogen sulfide + Quinone + glutathione <-> S-sulfanylglutathione + a quinol  (cytosol)

13775. MNXR170437_c
   hydrogen sulfide + glutathione + a quinone <-> S-sulfanylglutathione + a quinol  (cytosol)

13776. MNXR170613_c
   thiosulfate + glutathione <-> H(+) + S-sulfanylglutathione + sulfite  (cytosol)

13777. MNXR171837_c
   ubiquinol-10 + S-sulfanylglutathione <-> H(+) + hydrogen sulfide + glutathione + ubiquinone-10  (cytosol)

13778. MNXR114119_c
   3 coenzyme gamma-F420-2 + hydrogen sulfide + 3 H2O <-> H(+) + 3 1,5-dihydrocoenzyme F420 + sulfite  (cytosol)

13779. MNXR112629_c
   5a,11a-dehydrooxytetracycline + 1,5-dihydrocoenzyme F420 <-> coenzyme gamma-F420-2 + oxytetracycline  (cytosol)

13780. MNXR113901_c
   coenzyme gamma-F420-2 + a secondary alcohol <-> 1,5-dihydrocoenzyme F420 + Ketone  (cytosol)

13781. MNXR139370_c
   coenzyme gamma-F420-2 + tetracycline <-> 5a,11a-dehydrotetracycline + 1,5-dihydrocoenzyme F420  (cytosol)

13782. MNXR121318_c
   5a,11a-dehydrotetracycline + a reduced factor 420 <-> an oxidized factor 420 + tetracycline  (cytosol)

13783. MNXR116067_c
   5,10-methenyl-tetrahydrosarcinapterin + a reduced factor 420 <-> 5,10-methylene-tetrahydrosarcinapterin + an oxidized factor 420  (cytosol)

13784. MNXR116303_c
   methylglyoxal + a reduced factor 420 <-> (S)-lactaldehyde + an oxidized factor 420  (cytosol)

13785. MNXR116013_c
   (S)-propane-1,2-diol + NADP(+) <-> H(+) + (S)-lactaldehyde + NADPH  (cytosol)

13786. MNXR117389_c
   2 H(+) + (S)-lactate + NADPH <-> NADP(+) + (S)-lactaldehyde + H2O  (cytosol)

13787. MNXR112179_c
   2 H(+) + L-leucine + 2 O2 + 2 NADPH <-> CO2 + 2 NADP(+) + 3-Methylbutyraldehyde oxime + 3 H2O  (cytosol)

13788. MNXR112224_c
   H(+) + CDP-4-dehydro-3,6-dideoxy-D-glucose epimer + NADPH <-> NADP(+) + CDP-ascarylose  (cytosol)

13789. MNXR112235_c
   2 H(+) + (25R)-7alpha,26-dihydroxycholest-4-en-3-one + 2 O2 + 2 NADPH <-> 7alpha-hydroxy-3-oxo-4-cholestenoic acid + 2 NADP(+) + 3 H2O  (cytosol)

13790. MNXR112238_c
   H(+) + NADH + 7alpha-hydroxy-3-oxo-4-cholestenoic acid <-> 3beta,7alpha-Dihydroxy-5-cholestenoate + NAD(+)  (cytosol)

13791. MNXR109764_c
   H(+) + NADH + 2-oxopropyl-coenzyme M <-> (R)-2-hydroxypropyl-coenzyme M + NAD(+)  (cytosol)

13792. MNXR109765_c
   H(+) + NADH + 2-oxopropyl-coenzyme M <-> (2S)-2-hydroxypropyl-coenzyme M + NAD(+)  (cytosol)

13793. MNXR109853_c
   H(+) + NADH + Co-precorrin-6A <-> Co-precorrin-6B + NAD(+)  (cytosol)

13794. MNXR153241_c
   H(+) + Co-precorrin-6A + NADPH <-> NADP(+) + Co-precorrin-6B  (cytosol)

13795. MNXR112236_c
   H(+) + (25R)-cholest-5-ene-3beta,26-diol + 2 O2 + 2 NADPH <-> 2 NADP(+) + (3beta)-hydroxy-cholest-5-en-26-oate + 3 H2O  (cytosol)

13796. MNXR112408_c
   H(+) + momilactone A + NADPH <-> 3beta-hydroxy-9beta-pimara-7,15-dien-19,6beta-olide + NADP(+)  (cytosol)

13797. MNXR112407_c
   H(+) + NADH + momilactone A <-> 3beta-hydroxy-9beta-pimara-7,15-dien-19,6beta-olide + NAD(+)  (cytosol)

13798. MNXR112558_c
   3beta-hydroxy-9beta-pimara-7,15-dien-19,6beta-olide <-> 9beta-pimara-7,15-dien-19-oate  (cytosol)

13799. MNXR150664_c
   9beta-pimara-7,15-dien-19-al + [Reduced NADPH---hemoprotein reductase] + O2 <-> 9beta-pimara-7,15-dien-19-oate + [Oxidized NADPH---hemoprotein reductase] + H2O  (cytosol)

13800. MNXR150665_c
   9beta-pimara-7,15-dien-19-al + a reduced flavin + O2 <-> 9beta-pimara-7,15-dien-19-oate + an oxidized flavin + H2O  (cytosol)

13801. MNXR150666_c
   9beta-pimara-7,15-diene + 3 [Reduced NADPH---hemoprotein reductase] + 3 O2 <-> 9beta-pimara-7,15-dien-19-oate + 3 [Oxidized NADPH---hemoprotein reductase] + 4 H2O  (cytosol)

13802. MNXR150667_c
   9beta-pimara-7,15-diene + 3 a reduced flavin + 3 O2 <-> 9beta-pimara-7,15-dien-19-oate + 3 an oxidized flavin + 4 H2O  (cytosol)

13803. MNXR172246_c
   2 H(+) + 9beta-pimara-7,15-diene + 3 O2 + 3 NADPH <-> 9beta-pimara-7,15-dien-19-oate + 3 NADP(+) + 4 H2O  (cytosol)

13804. MNXR173859_c
   9beta-pimara-7,15-dien-19-al + O2 + NADPH <-> 9beta-pimara-7,15-dien-19-oate + NADP(+) + H2O  (cytosol)

13805. MNXR184626_c
   9beta-pimara-7,15-diene + 3 Reduced flavin + 3 O2 <-> 9beta-pimara-7,15-dien-19-oate + 3 Flavin + 4 H2O  (cytosol)

13806. MNXR187768_c
   9beta-pimara-7,15-dien-19-al + Reduced flavin + O2 <-> 9beta-pimara-7,15-dien-19-oate + Flavin + H2O  (cytosol)

13807. MNXR183870_c
   Reduced flavin + O2 + (+)-7-epi-jasmonoyl-L-phenylalanine <-> Flavin + (+)-7-epi-12-hydroxyjasmonoyl-L-phenylalanine + H2O  (cytosol)

13808. MNXR183876_c
   genkwanin + Reduced flavin + O2 <-> Flavin + scutellarein 7-methyl ether + H2O  (cytosol)

13809. MNXR183880_c
   formate + 3 Flavin + 4,4-dimethyl-8,14-cholestadien-3beta-ol + 4 H2O <-> 24,25-dihydrolanosterol + 3 Reduced flavin + 3 O2  (cytosol)

13810. MNXR162498_c
   CO2 + 3 24,25-dihydrolanosterol <-> 4 methylene group + 3 4,4-dimethyl-8,14-cholestadien-3beta-ol + 2 H2O  (cytosol)

13811. MNXR162499_c
   CO2 + 3 lanosterol <-> 4 methylene group + 3 4,4-dimethyl-5alpha-cholesta-8,14,24-trien-3beta-ol + 2 H2O  (cytosol)

13812. MNXR123709_c
   formate + 4,4-dimethyl-5alpha-cholesta-8,14,24-trien-3beta-ol + an oxidized flavin + H2O <-> 4,4-Dimethyl-14a-formyl-5alpha-cholesta-8,24-dien-3beta-ol + a reduced flavin + O2  (cytosol)

13813. MNXR123708_c
   4,4-Dimethyl-14a-formyl-5alpha-cholesta-8,24-dien-3beta-ol + an oxidized flavin + 2 H2O <-> 32-Hydroxylanosterol + a reduced flavin + O2  (cytosol)

13814. MNXR123707_c
   32-Hydroxylanosterol + an oxidized flavin + H2O <-> a reduced flavin + O2 + lanosterol  (cytosol)

13815. MNXR118536_c
   2-hydroxy-2-methylbutanenitrile + an oxidized flavin + 2 H2O <-> a reduced flavin + (1E,2S)-2-methylbutanal oxime + O2  (cytosol)

13816. MNXR118675_c
   tryprostatin B + a reduced flavin + O2 <-> demethoxyfumitremorgin C + an oxidized flavin + 2 H2O  (cytosol)

13817. MNXR119515_c
   fumitremorgin C <-> demethoxyfumitremorgin C  (cytosol)

13818. MNXR167115_c
   H(+) + tryprostatin B + O2 + NADPH <-> demethoxyfumitremorgin C + NADP(+) + 2 H2O  (cytosol)

13819. MNXR186319_c
   tryprostatin B + Reduced flavin + O2 <-> demethoxyfumitremorgin C + Flavin + 2 H2O  (cytosol)

13820. MNXR183883_c
   (S)-scoulerine + Reduced flavin + O2 <-> (S)-nandinine + Flavin + 2 H2O  (cytosol)

13821. MNXR151049_c
   (S)-scoulerine + [Reduced NADPH---hemoprotein reductase] + O2 <-> (S)-nandinine + [Oxidized NADPH---hemoprotein reductase] + 2 H2O  (cytosol)

13822. MNXR151050_c
   (S)-scoulerine + a reduced flavin + O2 <-> (S)-nandinine + an oxidized flavin + 2 H2O  (cytosol)

13823. MNXR118848_c
   2,22,25-trideoxyecdysone + a reduced flavin + O2 <-> 2,22-dideoxyecdysone + an oxidized flavin + H2O  (cytosol)

13824. MNXR111711_c
   2,22,25-trideoxyecdysone <-> 2,22-dideoxyecdysone  (cytosol)

13825. MNXR111712_c
   2,22-dideoxyecdysone <-> 2-deoxyecdysone  (cytosol)

13826. MNXR111713_c
   ecdysone <-> 2-deoxyecdysone  (cytosol)

13827. MNXR118849_c
   2 an oxidized adrenodoxin + 2-deoxyecdysone + H2O <-> 2,22-dideoxyecdysone + O2 + 2 a reduced adrenodoxin  (cytosol)

13828. MNXR184116_c
   2,22,25-trideoxyecdysone + Reduced flavin + O2 <-> 2,22-dideoxyecdysone + Flavin + H2O  (cytosol)

13829. MNXR183888_c
   Reduced flavin + 6-deoxycathasterone + O2 <-> Flavin + 6-deoxotyphasterol + H2O  (cytosol)

13830. MNXR183905_c
   prochaetoglobosin I + Reduced flavin + O2 <-> prochaetoglobosin IV + Flavin + H2O  (cytosol)

13831. MNXR119924_c
   prochaetoglobosin I + a reduced flavin + O2 <-> prochaetoglobosin IV + an oxidized flavin + H2O  (cytosol)

13832. MNXR119925_c
   20-dihydro-chaetoglobosin A + 2 an oxidized flavin + 2 H2O <-> prochaetoglobosin IV + 2 a reduced flavin + 2 O2  (cytosol)

13833. MNXR185150_c
   20-dihydro-chaetoglobosin A + 2 Flavin + 2 H2O <-> prochaetoglobosin IV + 2 Reduced flavin + 2 O2  (cytosol)

13834. MNXR183926_c
   ent-sandaracopimaradien-3beta-ol + Flavin + H2O <-> Reduced flavin + O2 + ent-sandaracopimara-8(14),15-diene  (cytosol)

13835. MNXR183927_c
   beta-amyrin + 3 Reduced flavin + 3 O2 <-> oleanolate + 3 Flavin + 4 H2O  (cytosol)

13836. MNXR150955_c
   oleanolate + [Oxidized NADPH---hemoprotein reductase] + H2O <-> [Reduced NADPH---hemoprotein reductase] + O2 + oleanolic aldehyde  (cytosol)

13837. MNXR143610_c
   [Reduced NADPH---hemoprotein reductase] + 6-Deoxocastasterone + O2 <-> [Oxidized NADPH---hemoprotein reductase] + 6alpha-Hydroxy-castasterone + H2O  (cytosol)

13838. MNXR143611_c
   [Reduced NADPH---hemoprotein reductase] + O2 + 6alpha-Hydroxy-castasterone <-> [Oxidized NADPH---hemoprotein reductase] + Castasterone + 2 H2O  (cytosol)

13839. MNXR143710_c
   3 [Reduced NADPH---hemoprotein reductase] + 6-Deoxocastasterone + 3 O2 <-> 3 [Oxidized NADPH---hemoprotein reductase] + brassinolide + 4 H2O  (cytosol)

13840. MNXR145447_c
   formate + 4,4-dimethyl-5alpha-cholesta-8,14,24-trien-3beta-ol + 3 [Oxidized NADPH---hemoprotein reductase] + 4 H2O <-> 3 [Reduced NADPH---hemoprotein reductase] + 3 O2 + lanosterol  (cytosol)

13841. MNXR145826_c
   4alpha-methyl-5alpha-ergosta-8,14,24(28)-trien-3beta-ol + formate + 3 [Oxidized NADPH---hemoprotein reductase] + 4 H2O <-> 3 [Reduced NADPH---hemoprotein reductase] + Obtusifoliol + 3 O2  (cytosol)

13842. MNXR145857_c
   [Reduced NADPH---hemoprotein reductase] + O2 + (4S)-limonene <-> [Oxidized NADPH---hemoprotein reductase] + (1S,5R)-carveol + H2O  (cytosol)

13843. MNXR145858_c
   [Reduced NADPH---hemoprotein reductase] + O2 + (4R)-limonene <-> [Oxidized NADPH---hemoprotein reductase] + (1R,5S)-carveol + H2O  (cytosol)

13844. MNXR145868_c
   (24S)-hydroxycholesterol + [Oxidized NADPH---hemoprotein reductase] + H2O <-> cholesterol + [Reduced NADPH---hemoprotein reductase] + O2  (cytosol)

13845. MNXR114312_c
   H(+) + cholesterol + O2 + NADPH <-> NADP(+) + 7-dehydrocholesterol + 2 H2O  (cytosol)

13846. MNXR112416_c
   H(+) + (1R,4S)-menthone + O2 + NADPH <-> (4R,7S)-7-isopropyl-4-methyloxepan-2-one + NADP(+) + H2O  (cytosol)

13847. MNXR112466_c
   H(+) + (3R,6S)-6-hydroxy-3,7-dimethyloctanoate <-> (4R,7S)-7-isopropyl-4-methyloxepan-2-one + H2O  (cytosol)

13848. MNXR112434_c
   7alpha-hydroxypregnenolone + NADP(+) + H2O <-> H(+) + pregnenolone + O2 + NADPH  (cytosol)

13849. MNXR104608_c
   H(+) + sulfate + pregnenolone <-> pregnenolone sulfate + H2O  (cytosol)

13850. MNXR173008_c
   H(+) + adenosine 3',5'-bisphosphate + pregnenolone sulfate <-> 3'-phosphoadenylyl sulfate + pregnenolone  (cytosol)

13851. MNXR158837_c
   H(+) + adenosine 3',5'-bisphosphate + 3,5-Diiodo-L-Thyronine 4-O-Sulfate <-> 3'-phosphoadenylyl sulfate + 3',5'-diiodo-L-thyronine  (cytosol)